SRR9222477.asm1 (Gibbons-Lab/2021_microbiome_course_data): Riboflavin metabolism
Organism: an organism or community that the file does not name
3 reactions and 4 genes.
The model file names no subsystems; reactions are grouped by the subsystem or pathway that their identifiers have in BiGG, VMH, KEGG or MetaCyc, so a group may be only a fragment of its pathway.

reaction | equation | compartment | EC | gene rule | PMID
Acid phosphatase (FMN) | FMN C17H19N4O9P + H2O -> Phosphate + Riboflavin C17H20N4O6 | cytosol | 3.1.3.102, 3.1.3.2 | k141_53_33 or k141_93_34 | -
GTP cyclohydrolase II | GTP + 3 H2O -> 2 5 Diamino 6 hydroxy 4 5 phosphoribosylamino pyrimidine + Formate + 2 H+ + Diphosphate | cytosol | - | k141_57_35 | -
Diaminohydroxyphosphoribosylaminopyrimidine deaminase | 2 5 Diamino 6 hydroxy 4 5 phosphoribosylamino pyrimidine + H2O + H+ -> 5-Amino-6-(5'-phosphoribosylamino)uracil + Ammonium | cytosol | - | k141_169_8 | -

Genes: k141_53_33, k141_93_34, k141_169_8, k141_57_35